521006.8 (emmamglass/PATHGENN): fatty acid beta-oxidation II (peroxisome)
Organism: Neisseria gonorrhoeae NCCP11945
3 reactions and 2 genes.
The model file names no subsystems; reactions are grouped by the subsystem or pathway that their identifiers have in BiGG, VMH, KEGG or MetaCyc, so a group may be only a fragment of its pathway.
Identifiers like fnu:FN1424 are KEGG genes, often of other species, which seem to stand in for this genome's matching genes.

1. Acyl-Coa Oxidase (rxn35693_c), EC 1.3.3.6
   Hexanoyl-CoA + O2 -> H2O2 + (2E)-Hexenoyl-CoA  (cytosol)
   Genes: fnu:FN1424 or sphz:E3D81_05400

2. Acyl-Coa Oxidase (rxn35692_c), EC 1.3.3.6
   Myristoyl-CoA + O2 -> H2O2 + (2E)-Tetradecenoyl-CoA  (cytosol)
   Genes: sphz:E3D81_05400

3. Acyl-Coa Oxidase (rxn35691_c), EC 1.3.3.6
   O2 + Palmitoyl-CoA -> H2O2 + (2E)-Hexadecenoyl-CoA  (cytosol)
   Genes: sphz:E3D81_05400